# Cardiolipin Biosynthesis CL(16:1(9Z)/22:5(4Z,7Z,10Z,13Z,16Z)/18:1(9Z)/16:0) (SMP0642463)

Organism: Rattus norvegicus
Category: Metabolite Pathway / Metabolic
Propagated by homology from SMP0211400

## Description
Cardiolipin (CL) is an important component of the inner mitochondrial membrane where it constitutes about 20% of the total lipid composition. It is essential for the optimal function of numerous enzymes that are involved in mitochondrial energy metabolism (Wikipedia). Cardiolipin biosynthesis occurs mainly in the mitochondria, but there also exists an alternative synthesis route for CDP-diacylglycerol that takes place in the endoplasmic reticulum. This second route may supplement this pathway. All membrane-localized enzymes are coloured dark green in the image. First, dihydroxyacetone phosphate (or glycerone phosphate) from glycolysis is used by the cytosolic enzyme glycerol-3-phosphate dehydrogenase [NAD(+)] to synthesize sn-glycerol 3-phosphate. Second, the mitochondrial outer membrane enzyme glycerol-3-phosphate acyltransferase esterifies an acyl-group to the sn-1 position of sn-glycerol 3-phosphate to form 1-acyl-sn-glycerol 3-phosphate (lysophosphatidic acid or LPA). Third, the enzyme 1-acyl-sn-glycerol-3-phosphate acyltransferase converts LPA into phosphatidic acid (PA or 1,2-diacyl-sn-glycerol 3-phosphate) by esterifying an acyl-group to the sn-2 position of the glycerol backbone. PA is then transferred to the inner mitochondrial membrane to continue cardiolipin synthesis. Fourth, magnesium-dependent phosphatidate cytidylyltransferase catalyzes the conversion of PA into CDP-diacylglycerol. Fifth, CDP-diacylglycerol--glycerol-3-phosphate 3-phosphatidyltransferase synthesizes phosphatidylglycerophosphate (PGP). Sixth, phosphatidylglycerophosphatase and protein-tyrosine phosphatase dephosphorylates PGP to form phosphatidylglycerol (PG). Last, cardiolipin synthase catalyzes the synthesis of cardiolipin by transferring a phosphatidyl group from a second CDP-diacylglycerol to PG. It requires a divalent metal cation cofactor.

## References
PMID 15057822, PMID 22673903, PMID 15489334, PMID 15632090